Pathway: Metabolic pathways - Sutterella wadsworthensis (part 4 of 5)
KEGG pathway sws01100
Organism: Sutterella wadsworthensis (Prokaryotes > Bacteria > Betaproteobacteria > Sutterella)
Genes are placed on KEGG's reference pathway by orthology. The organism may not use every step.

## Further reactions
2-Succinylbenzoyl-CoA <=> 1,4-Dihydroxy-2-naphthoyl-CoA. 2-Succinylbenzoyl-CoA <=> 1,4-Dihydroxy-2-naphthoyl-CoA + H2O (R07263, EC 4.1.3.36). Catalysed by naphthoate synthase: menB (I6J16_04265).
Hydrogenobyrinate a,c diamide <=> Cob(II)yrinate a,c diamide. Hydrogenobyrinate a,c diamide + Cobalt ion + ATP + H2O <=> Cob(II)yrinate a,c diamide + Orthophosphate + ADP + H+ (R05227, EC 6.6.1.2). Catalysed by cobaltochelatase CobS: I6J16_04355.
D-Glycerate <=> 2-Phospho-D-glycerate. D-Glycerate + ATP <=> 2-Phospho-D-glycerate + ADP (R08572, EC 2.7.1.165). Catalysed by glycerate 2-kinase: I6J16_04825.
2-Phosphoglycolate <=> Glycolate. 2-Phosphoglycolate + H2O <=> Glycolate + Orthophosphate (R01334, EC 3.1.3.18). Catalysed by phosphoglycolate phosphatase: I6J16_07290, I6J16_09720.
D-Ribulose 1-phosphate <=> Glycerone phosphate. D-Ribulose 1-phosphate <=> Glycerone phosphate + Glycolaldehyde (R12696, EC 4.1.2.17). Catalysed by L-fuculose-phosphate aldolase: I6J16_11230.
1,4-Dihydroxy-2-naphthoate + all-trans-Polyprenyl diphosphate <=> Demethylmenaquinol. all-trans-Polyprenyl diphosphate + 1,4-Dihydroxy-2-naphthoate <=> Demethylmenaquinol + Diphosphate + CO2 (R10757, EC 2.5.1.74). Catalysed by 1,4-dihydroxy-2-naphthoate polyprenyltransferase: menA (I6J16_10570).
Demethylmenaquinol <=> Menaquinol. Demethylmenaquinol + S-Adenosyl-L-methionine <=> Menaquinol + S-Adenosyl-L-homocysteine (R09736, EC 2.1.1.163). Catalysed by demethylmenaquinone methyltransferase / 2-methoxy-6-polyprenyl-1,4-benzoquinol methylase: ubiE (I6J16_10375).
2-Methoxy-6-all-trans-polyprenyl-1,4-benzoquinol <=> 5-Methoxy-2-methyl-3-(all-trans-polyprenyl)benzene-1,4-diol. S-Adenosyl-L-methionine + 2-Methoxy-6-all-trans-polyprenyl-1,4-benzoquinol <=> S-Adenosyl-L-homocysteine + 5-Methoxy-2-methyl-3-(all-trans-polyprenyl)benzene-1,4-diol (R09737, EC 2.1.1.201). Catalysed by demethylmenaquinone methyltransferase / 2-methoxy-6-polyprenyl-1,4-benzoquinol methylase: ubiE.
D-Xylulose <=> D-Xylulose 5-phosphate. ATP + D-Xylulose <=> ADP + D-Xylulose 5-phosphate (R01639, EC 2.7.1.17). Catalysed by xylulokinase: I6J16_07110.
N-Succinyl-2-L-amino-6-oxoheptanedioate <=> N-Succinyl-LL-2,6-diaminoheptanedioate. N-Succinyl-LL-2,6-diaminoheptanedioate + 2-Oxoglutarate <=> N-Succinyl-2-L-amino-6-oxoheptanedioate + L-Glutamate (R04475, EC 2.6.1.17). Catalysed by acetylornithine/N-succinyldiaminopimelate aminotransferase: I6J16_05765.
Coproporphyrin III <=> Fe-coproporphyrin III. Fe-coproporphyrin III + 2 H+ <=> Coproporphyrin III + Fe2+ (R11329, EC 4.99.1.9). Catalysed by protoporphyrin/coproporphyrin ferrochelatase: I6J16_11750.
L-Formylkynurenine <=> L-Kynurenine. L-Formylkynurenine + H2O <=> Formate + L-Kynurenine (R01959, EC 3.5.1.9). Catalysed by arylformamidase: I6J16_11935.
Nicotinate D-ribonucleotide <=> Deamino-NAD+. ATP + Nicotinate D-ribonucleotide <=> Diphosphate + Deamino-NAD+ (R03005, EC 2.7.7.18). Catalysed by nicotinate-nucleotide adenylyltransferase: nadD (I6J16_11815).
Deamino-NAD+ <=> NAD+. ATP + Deamino-NAD+ + L-Glutamine + H2O <=> AMP + Diphosphate + NAD+ + L-Glutamate (R00257, EC 6.3.5.1). Catalysed by NAD+ synthase (glutamine-hydrolysing): I6J16_03000.
L-Leucine <=> 4-Methyl-2-oxopentanoate. L-Leucine + 2-Oxoglutarate <=> 4-Methyl-2-oxopentanoate + L-Glutamate (R01090, EC 2.6.1.42). Catalysed by branched-chain amino acid aminotransferase: I6J16_03025.
D-Mannose 6-phosphate <=> D-Mannose 1-phosphate (R01818, EC 5.4.2.8). Catalysed by phosphomannomutase / phosphoglucomutase: I6J16_11385.
Pyruvate <=> L-Alanine. L-Alanine + 2-Oxoglutarate <=> Pyruvate + L-Glutamate (R00258, EC 2.6.1.2). Catalysed by alanine-synthesizing transaminase: I6J16_05875.
N-Acetyl-L-citrulline <=> L-Citrulline. N-Acetyl-L-citrulline + H2O <=> Acetate + L-Citrulline (R09107, EC 3.5.1.16). Catalysed by acetylornithine deacetylase: I6J16_01595.
Anthraniloyl-CoA <=> 2-Methylquinolin-4-ol. Anthraniloyl-CoA + 2 Malonyl-CoA <=> 2-Methylquinolin-4-ol + 3 CO2 + 3 CoA (R12049, EC 2.3.1.-). Catalysed by acyl carrier protein: acpP (I6J16_00990), I6J16_06160, I6J16_06165.
Indoleglycerol phosphate <=> Indole. Indoleglycerol phosphate <=> Indole + D-Glyceraldehyde 3-phosphate (R02340, EC 4.2.1.20). Catalysed by tryptophan synthase alpha chain: trpA; tryptophan synthase beta chain: trpB.
CO2 <=> Formate. Formate + NADP+ <=> CO2 + NADPH + H+ (R00134, EC 1.17.1.10). Catalysed by formate dehydrogenase (NADP+) beta subunit: I6J16_02780.
L-Lysine <=> Cadaverine. L-Lysine <=> Cadaverine + CO2 (R00462, EC 4.1.1.18). Catalysed by lysine decarboxylase: I6J16_01630.
Thiamin monophosphate <=> Thiamine. Thiamin monophosphate + H2O <=> Thiamine + Orthophosphate (R02135, EC 3.1.3.1, 3.1.3.100). Catalysed by alkaline phosphatase: I6J16_09510; ribosome biogenesis GTPase / thiamine phosphate phosphatase: rsgA (I6J16_00865).
2-trans,6-trans-Farnesal <=> Farnesoic acid. 2-trans,6-trans-Farnesal + NAD+ + H2O <=> Farnesoic acid + NADH + H+ (R08146, EC 1.2.1.3). Catalysed by aldehyde dehydrogenase (NAD+): I6J16_01590, I6J16_02090, I6J16_05755.
3-Ureidopropionate <=> beta-Alanine. 3-Ureidopropionate + H2O <=> beta-Alanine + CO2 + Ammonia (R00905, EC 3.5.1.6). Catalysed by beta-ureidopropionase / N-carbamoyl-L-amino-acid hydrolase: I6J16_07655, I6J16_11790.
(R)-3-Ureidoisobutyrate <=> (R)-3-Amino-2-methylpropanoate. (R)-3-Ureidoisobutyrate + H2O <=> (R)-3-Amino-2-methylpropanoate + CO2 + Ammonia (R04666, EC 3.5.1.6). Catalysed by beta-ureidopropionase / N-carbamoyl-L-amino-acid hydrolase: I6J16_07655, I6J16_11790.
Dethiobiotin <=> Biotin. Dethiobiotin + Sulfur donor + 2 S-Adenosyl-L-methionine + 2 e- + 2 H+ <=> Biotin + 2 L-Methionine + 2 5'-Deoxyadenosine (R01078, EC 2.8.1.6). Catalysed by biotin synthase: bioB (I6J16_03135), hydE (I6J16_04115).
(S)-Allantoin <=> Allantoate. (S)-Allantoin + H2O <=> Allantoate (R02425, EC 3.5.2.5). Catalysed by allantoinase: allB (I6J16_12060).
(2R)-3-Sulfolactate <=> 3-Sulfopyruvate. (2R)-3-Sulfolactate + NAD+ <=> 3-Sulfopyruvate + NADH + H+ (R07136, EC 1.1.1.37). Catalysed by malate dehydrogenase: I6J16_01470.
D-Altronate <=> 2-Dehydro-3-deoxy-D-gluconate. D-Altronate <=> 2-Dehydro-3-deoxy-D-gluconate + H2O (R01540, EC 4.2.1.7). Catalysed by altronate dehydratase small subunit: I6J16_07340; altronate dehydratase large subunit: I6J16_07345, I6J16_07385.
1-Dephospho-KDO2-lipid A <=> 1-PEtN-KDO2-lipid A. Phosphatidylethanolamine + 1-Dephospho-KDO2-lipid A <=> Diacylglycerol + 1-PEtN-KDO2-lipid A (R12202, EC 2.7.8.43). Catalysed by lipid A ethanolaminephosphotransferase: I6J16_05165.
L-Serine <=> Pyruvate. L-Serine <=> Pyruvate + Ammonia (R00220, EC 4.3.1.17). Catalysed by L-serine dehydratase: I6J16_00885.
3-Aminopropanal <=> beta-Alanine. 3-Aminopropanal + NAD+ + H2O <=> beta-Alanine + NADH + H+ (R00904, EC 1.2.1.3). Catalysed by aldehyde dehydrogenase (NAD+): I6J16_01590, I6J16_02090, I6J16_05755.
1D-myo-Inositol 3-phosphate <=> myo-Inositol. 1D-myo-Inositol 3-phosphate + H2O <=> myo-Inositol + Orthophosphate (R01187, EC 3.1.3.25). Catalysed by myo-inositol-1(or 4)-monophosphatase: I6J16_06885.
N4-Acetylaminobutanal <=> 4-Acetamidobutanoate. N4-Acetylaminobutanal + NAD+ + H2O <=> 4-Acetamidobutanoate + NADH + H+ (R05050, EC 1.2.1.3). Catalysed by aldehyde dehydrogenase (NAD+): I6J16_01590, I6J16_02090, I6J16_05755.
(S)-Malate <=> Pyruvate + CO2. (S)-Malate + NADP+ <=> Pyruvate + CO2 + NADPH + H+ (R00216, EC 1.1.1.40). Catalysed by malate dehydrogenase (oxaloacetate-decarboxylating)(NADP+): I6J16_02410, I6J16_11520.
UDP-alpha-D-galactose <=> UDP-glucose. UDP-glucose <=> UDP-alpha-D-galactose (R00291, EC 5.1.3.2). Catalysed by UDP-glucose 4-epimerase: galE (I6J16_11315).
1-Acyl-sn-glycerol 3-phosphate <=> Phosphatidate. Phosphatidate + CoA <=> 1-Acyl-sn-glycerol 3-phosphate + Acyl-CoA (R02241, EC 2.3.1.51). Catalysed by 1-acyl-sn-glycerol-3-phosphate acyltransferase: I6J16_11345, I6J16_11450.
2,5-Dioxopentanoate <=> 2-Oxoglutarate. 2,5-Dioxopentanoate + NADP+ + H2O <=> 2-Oxoglutarate + NADPH + H+ (R00264, EC 1.2.1.3). Catalysed by aldehyde dehydrogenase (NAD+): I6J16_01590, I6J16_02090, I6J16_05755.
(S)-1-Pyrroline-5-carboxylate <=> L-Proline. L-Proline + NAD+ <=> (S)-1-Pyrroline-5-carboxylate + NADH + H+ (R01248, EC 1.5.1.2). Catalysed by pyrroline-5-carboxylate reductase: I6J16_07535.
Prephenate <=> L-Arogenate. Oxaloacetate + L-Arogenate <=> L-Aspartate + Prephenate (R01731, EC 2.6.1.57). Catalysed by aromatic-amino-acid transaminase: I6J16_05540.
Isocitrate <=> Citrate. Citrate <=> Isocitrate (R01324, EC 4.2.1.3). Catalysed by aconitate hydratase: I6J16_06910.
L-Ornithine <=> D-Ornithine (R00672, EC 5.1.1.12). Catalysed by ornithine racemase: I6J16_08295.
L-Arogenate <=> L-Phenylalanine. L-Arogenate <=> L-Phenylalanine + H2O + CO2 (R00691, EC 4.2.1.51, 4.2.1.91). Catalysed by cyclohexadienyl dehydratase: I6J16_08340.
L-Ornithine <=> Putrescine. L-Ornithine <=> Putrescine + CO2 (R00670, EC 4.1.1.17). Catalysed by ornithine decarboxylase: speF (I6J16_01650), speC (I6J16_03055).
D-Glucose 1-phosphate <=> D-Glucose 6-phosphate (R08639, EC 5.4.2.2). Catalysed by phosphomannomutase / phosphoglucomutase: I6J16_11385.
Hexadecanoic acid <=> Palmitoyl-CoA. ATP + Hexadecanoic acid + CoA <=> AMP + Palmitoyl-CoA + Diphosphate (R01280, EC 6.2.1.3). Catalysed by long-chain-fatty-acid---CoA ligase: I6J16_07730, I6J16_07735, I6J16_10825, I6J16_11700.
Ubiquinone + NADH + H+ => Ubiquinol + NAD+. Ubiquinone + NADH + H+ + 4 H+ <=> Ubiquinol + NAD+ + 4 H+ (R11945, EC 7.1.1.2). Catalysed by NAD(P)H-quinone oxidoreductase subunit N: I6J16_00250.
D-Ribose 5-phosphate <=> 5-Phospho-alpha-D-ribose 1-diphosphate. ATP + D-Ribose 5-phosphate <=> AMP + 5-Phospho-alpha-D-ribose 1-diphosphate (R01049, EC 2.7.6.1). Catalysed by ribose-phosphate pyrophosphokinase: I6J16_11120.
Malonyl-[acyl-carrier protein] + Hexadecanoyl-[acp] <=> 3-Oxostearoyl-[acp]. Hexadecanoyl-[acp] + Malonyl-[acyl-carrier protein] <=> 3-Oxostearoyl-[acp] + Acyl-carrier protein + CO2 (R07762, EC 2.3.1.179, 2.3.1.41). Catalysed by 3-oxoacyl-[acyl-carrier-protein] synthase I: I6J16_05725; 3-oxoacyl-[acyl-carrier-protein] synthase II: fabF, I6J16_05740.
3-Oxostearoyl-[acp] <=> (3R)-3-Hydroxyoctadecanoyl-[acyl-carrier protein]. 3-Oxostearoyl-[acp] + NADPH + H+ <=> (3R)-3-Hydroxyoctadecanoyl-[acyl-carrier protein] + NADP+ (R07763, EC 1.1.1.100). Catalysed by 3-oxoacyl-[acyl-carrier protein] reductase: fabG.
(3R)-3-Hydroxyoctadecanoyl-[acyl-carrier protein] <=> (2E)-Octadecenoyl-[acp]. (3R)-3-Hydroxyoctadecanoyl-[acyl-carrier protein] <=> (2E)-Octadecenoyl-[acp] + H2O (R07764, EC 2.3.1.-, 4.2.1.-). Catalysed by 3-hydroxyacyl-[acyl-carrier-protein] dehydratase: fabZ.
(2E)-Octadecenoyl-[acp] <=> Octadecanoyl-[acyl-carrier protein]. (2E)-Octadecenoyl-[acp] + NADH + H+ <=> Octadecanoyl-[acyl-carrier protein] + NAD+ (R07765, EC 1.3.1.9). Catalysed by enoyl-[acyl-carrier protein] reductase I: I6J16_08860.
Retinol <=> Retinal. Retinol + NAD+ <=> Retinal + NADH + H+ (R02124, EC 1.1.1.1). Catalysed by alcohol dehydrogenase: I6J16_03270.
Acetoacetyl-CoA <=> Acetoacetate. Acetoacetyl-CoA + Acetate <=> Acetoacetate + Acetyl-CoA (R01359, EC 2.8.3.8). Catalysed by acetate CoA-transferase: I6J16_03195.
Fumarate <=> L-Aspartate. L-Aspartate <=> Fumarate + Ammonia (R00490, EC 4.3.1.1). Catalysed by aspartate ammonia-lyase: I6J16_00920, I6J16_05040.
L-Glutamate <=> L-Glutamine. L-Glutamine + H2O <=> L-Glutamate + Ammonia (R00256, EC 6.3.5.5). Catalysed by carbamoyl-phosphate synthase large subunit: carB; carbamoyl-phosphate synthase small subunit: carA.
L-Glutamate <=> D-Glutamate (R00260, EC 5.1.1.3). Catalysed by glutamate racemase: murI (I6J16_11945).
2-Oxoglutarate <=> L-Glutamate. 2 L-Glutamate + NADP+ <=> L-Glutamine + 2-Oxoglutarate + NADPH + H+ (R00114, EC 1.4.1.13). Catalysed by glutamate synthase (NADPH) large chain: I6J16_03030; glutamate synthase (NADPH) small chain: I6J16_03035.
Pyridoxine <=> Pyridoxine phosphate. ATP + Pyridoxine <=> ADP + Pyridoxine phosphate (R01909, EC 2.7.1.35). Catalysed by pyridoxine kinase: I6J16_01565.
Glycine <=> L-Threonine. L-Threonine <=> Glycine + Acetaldehyde (R00751, EC 4.1.2.48). Catalysed by threonine aldolase: I6J16_04725.
Ammonia <=> Carbamoyl phosphate. ATP + Ammonia + HCO3- <=> ADP + Carbamoyl phosphate + H2O (R00150, EC 2.7.2.2). Catalysed by carbamate kinase: arcC (I6J16_12080).
L-Aspartate <=> D-Aspartate (R00491, EC 5.1.1.13). Catalysed by aspartate racemase: I6J16_08800.
Acetate <=> Acetyl-CoA. ATP + Acetate + CoA <=> ADP + Acetyl-CoA + Orthophosphate (R00229, EC 6.2.1.13). Catalysed by acetate---CoA ligase (ADP-forming): I6J16_05530.
Acetaldehyde <=> Acetate. Acetaldehyde + NAD+ + H2O <=> Acetate + NADH + H+ (R00710, EC 1.2.1.3). Catalysed by aldehyde dehydrogenase (NAD+): I6J16_01590, I6J16_02090, I6J16_05755.
Acetaldehyde <=> Phosphonoacetaldehyde. Phosphonoacetaldehyde + H2O <=> Acetaldehyde + Orthophosphate (R00747, EC 3.11.1.1). Catalysed by phosphonoacetaldehyde hydrolase: I6J16_02630.
Phosphonoacetate <=> Acetate. Phosphonoacetate + H2O <=> Acetate + Orthophosphate (R00318, EC 3.11.1.2). Catalysed by phosphonoacetate hydrolase: phnA (I6J16_03765).
(S)-Lactate <=> (R)-Lactate (R01450, EC 5.1.2.1). Catalysed by lactate racemase: larA (I6J16_06235).
Pyruvate <=> Acetyl-CoA. Acetyl-CoA + Formate <=> CoA + Pyruvate (R00212, EC 2.3.1.54). Catalysed by formate C-acetyltransferase: pflB (I6J16_02195).
Pyruvate <=> L-Cysteine. L-Cysteine + H2O <=> Hydrogen sulfide + Pyruvate + Ammonia (R00782, EC 4.4.1.13). Catalysed by cysteine-S-conjugate beta-lyase: I6J16_04615, metC; cysteine-S-conjugate beta-lyase: I6J16_04610, I6J16_05905.
L-Cystine <=> Thiocysteine. L-Cystine + H2O <=> Pyruvate + Ammonia + Thiocysteine (R02408, EC 4.4.1.13). Catalysed by cysteine-S-conjugate beta-lyase: I6J16_04615, metC; cysteine-S-conjugate beta-lyase: I6J16_04610, I6J16_05905.
L-Cysteate <=> Pyruvate. L-Cysteate + H2O <=> Pyruvate + HSO3- + Ammonia (R07634, EC 4.4.1.25). Catalysed by L-cysteate sulfo-lyase: I6J16_07420.
D-Alanine <=> D-Alanyl-D-alanine. ATP + 2 D-Alanine <=> ADP + Orthophosphate + D-Alanyl-D-alanine (R01150, EC 6.3.2.4). Catalysed by D-alanine-D-alanine ligase: I6J16_09365.
Pyruvate <=> Mercaptopyruvate. Mercaptopyruvate + Thioredoxin <=> Hydrogen sulfide + Pyruvate + Thioredoxin disulfide (R03105, EC 2.8.1.2). Catalysed by thiosulfate/3-mercaptopyruvate sulfurtransferase: I6J16_01145.
L-Cysteine + [Enzyme]-cysteine <=> [Enzyme]-S-sulfanylcysteine. [Enzyme]-cysteine + L-Cysteine <=> [Enzyme]-S-sulfanylcysteine + L-Alanine (R07460, EC 2.8.1.7). Catalysed by cysteine desulfurase: I6J16_00060.
5'-Methylthioadenosine <=> 5'-S-Methyl-5'-thioinosine. 5'-Methylthioadenosine + H2O <=> 5'-S-Methyl-5'-thioinosine + Ammonia (R09660, EC 3.5.4.31). Catalysed by 5-methylthioadenosine/S-adenosylhomocysteine deaminase: I6J16_12105.
5'-S-Methyl-5'-thioinosine <=> S-Methyl-5-thio-D-ribose 1-phosphate. 5'-S-Methyl-5'-thioinosine + Orthophosphate <=> Hypoxanthine + S-Methyl-5-thio-D-ribose 1-phosphate (R09668, EC 2.4.2.44). Catalysed by 5'-methylthioinosine phosphorylase: I6J16_06925.
(S)-3-Hydroxyisobutyrate <=> (S)-Methylmalonate semialdehyde. (S)-3-Hydroxyisobutyrate + NAD+ <=> (S)-Methylmalonate semialdehyde + NADH + H+ (R05066, EC 1.1.1.31). Catalysed by 3-hydroxyisobutyrate dehydrogenase: I6J16_08795.
(S)-Methylmalonate semialdehyde <=> Methylmalonate. (S)-Methylmalonate semialdehyde + NAD+ + H2O <=> Methylmalonate + NADH + H+ (R03869, EC 1.2.1.3). Catalysed by aldehyde dehydrogenase (NAD+): I6J16_01590, I6J16_02090, I6J16_05755.
2-Phenylacetamide <=> Phenylacetic acid. 2-Phenylacetamide + H2O <=> Phenylacetic acid + Ammonia (R02540, EC 3.5.1.4). Catalysed by amidase: I6J16_04040.
3-Fumarylpyruvate <=> Fumarate + Pyruvate. 3-Fumarylpyruvate + H2O <=> Fumarate + Pyruvate (R01085, EC 3.7.1.20). Catalysed by fumarylpyruvate hydrolase: I6J16_01390.
GTP <=> Guanosine 3'-diphosphate 5'-triphosphate. ATP + GTP <=> AMP + Guanosine 3'-diphosphate 5'-triphosphate (R00429, EC 2.7.6.5). Catalysed by GTP pyrophosphokinase: I6J16_00160; GTP diphosphokinase / guanosine-3',5'-bis(diphosphate) 3'-diphosphatase: I6J16_08455.
Guanosine 3'-diphosphate 5'-triphosphate <=> Guanosine 3',5'-bis(diphosphate). Guanosine 3'-diphosphate 5'-triphosphate + H2O <=> Guanosine 3',5'-bis(diphosphate) + Orthophosphate (R03409, EC 3.6.1.11, 3.6.1.40). Catalysed by exopolyphosphatase / guanosine-5'-triphosphate,3'-diphosphate pyrophosphatase: I6J16_11050.
Guanosine 3',5'-bis(diphosphate) <=> GDP. Guanosine 3',5'-bis(diphosphate) + H2O <=> GDP + Diphosphate (R00336, EC 3.1.7.2). Catalysed by GTP diphosphokinase / guanosine-3',5'-bis(diphosphate) 3'-diphosphatase: I6J16_08455.
GTP <=> 3',5'-Cyclic GMP. GTP <=> 3',5'-Cyclic GMP + Diphosphate (R00434, EC 4.6.1.1). Catalysed by adenylate cyclase: I6J16_05605.
Xanthosine 5'-phosphate <=> Xanthosine. Xanthosine 5'-phosphate + H2O <=> Xanthosine + Orthophosphate (R02719, EC 3.1.3.5). Catalysed by 5'-nucleotidase: I6J16_10560; 5'/3'-nucleotidase: surE.
dGTP <=> dGMP. dGTP + H2O <=> dGMP + Diphosphate (R01855, EC 3.6.1.-). Catalysed by XTP/dITP diphosphohydrolase: rdgB (I6J16_08430).
Deoxyguanosine <=> dGMP. dGMP + H2O <=> Deoxyguanosine + Orthophosphate (R01968, EC 3.1.3.5). Catalysed by 5'-nucleotidase: I6J16_10560; 5'/3'-nucleotidase: surE.
GTP <=> dGTP. GTP + Formate <=> dGTP + CO2 + H2O (R11633, EC 1.1.98.6). Catalysed by ribonucleoside-triphosphate reductase (formate): nrdD (I6J16_04475), I6J16_07715.
Dihydrofolate <=> Folate. Dihydrofolate + NAD+ <=> Folate + NADH + H+ (R02235, EC 1.5.1.3). Catalysed by dihydrofolate reductase: I6J16_01940.
Folate <=> Tetrahydrofolate. Tetrahydrofolate + 2 NAD+ <=> Folate + 2 NADH + 2 H+ (R00937, EC 1.5.1.3). Catalysed by dihydrofolate reductase: I6J16_01940.
Folinic acid <=> 5,10-Methenyltetrahydrofolate. ATP + Folinic acid + H+ <=> ADP + Orthophosphate + 5,10-Methenyltetrahydrofolate (R02301, EC 6.3.3.2). Catalysed by 5-formyltetrahydrofolate cyclo-ligase: I6J16_10900.
Tetrahydrofolate <=> 10-Formyltetrahydrofolate. L-Methionyl-tRNA + 10-Formyltetrahydrofolate <=> Tetrahydrofolate + N-Formylmethionyl-tRNA (R03940, EC 2.1.2.9). Catalysed by methionyl-tRNA formyltransferase: I6J16_10735.
Tetrahydrofolate <=> 5,10-Methenyltetrahydrofolate. 5'-Phosphoribosylglycinamide + 5,10-Methenyltetrahydrofolate + H2O <=> 5'-Phosphoribosyl-N-formylglycinamide + Tetrahydrofolate (R04326, EC 2.1.2.2). Catalysed by phosphoribosylglycinamide formyltransferase 1: I6J16_08015.
Folate <=> Tetrahydrofolate. Tetrahydrofolate + 2 NADP+ <=> Folate + 2 NADPH + 2 H+ (R00940, EC 1.5.1.3). Catalysed by dihydrofolate reductase: I6J16_01940.
Dihydrofolate <=> Folate. Dihydrofolate + NADP+ <=> Folate + NADPH + H+ (R02236, EC 1.5.1.3). Catalysed by dihydrofolate reductase: I6J16_01940.
Hydrogen sulfide <=> Thiosulfate. Thiosulfate + Menaquinol <=> Sulfite + Hydrogen sulfide + Menaquinone (R10149, EC 1.8.5.5). Catalysed by thiosulfate reductase / polysulfide reductase chain A: I6J16_05350.
Thiosulfate <=> Sulfite. Thiosulfate + Cyanide ion <=> Sulfite + Thiocyanate (R01931, EC 2.8.1.1). Catalysed by thiosulfate/3-mercaptopyruvate sulfurtransferase: I6J16_01145; thiosulfate sulfurtransferase: I6J16_06095.
P1,P4-Bis(5'-adenosyl)tetraphosphate <=> ADP. P1,P4-Bis(5'-adenosyl)tetraphosphate + H2O <=> 2 ADP (R00125, EC 3.6.1.41). Catalysed by bis(5'-nucleosyl)-tetraphosphatase (symmetrical): I6J16_11350.
AMP <=> Adenosine. ATP + Adenosine <=> ADP + AMP (R00185, EC 2.7.1.20). Catalysed by adenosine kinase: I6J16_09130.
Adenosine <=> Adenine. Adenosine + Orthophosphate <=> Adenine + alpha-D-Ribose 1-phosphate (R01561, EC 2.4.2.1). Catalysed by purine-nucleoside/S-methyl-5'-thioadenosine phosphorylase / adenosine deaminase: pgeF.
ATP <=> 3',5'-Cyclic AMP. ATP <=> 3',5'-Cyclic AMP + Diphosphate (R00089, EC 4.6.1.1). Catalysed by adenylate cyclase: I6J16_05605.
3',5'-Cyclic AMP <=> AMP. 3',5'-Cyclic AMP + H2O <=> AMP (R00191, EC 3.1.4.53). Catalysed by 3',5'-cyclic-AMP phosphodiesterase: I6J16_01730.
dADP <=> dAMP. ATP + dAMP <=> ADP + dADP (R01547, EC 2.7.4.3). Catalysed by adenylate kinase: adk.
dAMP <=> Deoxyadenosine. dAMP + H2O <=> Deoxyadenosine + Orthophosphate (R02088, EC 3.1.3.5). Catalysed by 5'-nucleotidase: I6J16_10560; 5'/3'-nucleotidase: surE.
ATP <=> dATP. ATP + Formate <=> dATP + CO2 + H2O (R11634, EC 1.1.98.6). Catalysed by ribonucleoside-triphosphate reductase (formate): nrdD, I6J16_07715.
Inosine <=> Hypoxanthine. Inosine + H2O <=> Hypoxanthine + D-Ribose (R01770, EC 3.2.2.2). Catalysed by inosine/uridine nucleosidase: I6J16_02820.
IMP <=> GMP. IMP + Ammonia + NADP+ <=> GMP + NADPH + H+ (R01134, EC 1.7.1.7). Catalysed by GMP reductase: I6J16_09895.
Dimethylallyl diphosphate <=> tRNA containing 6-isopentenyladenosine. Dimethylallyl diphosphate + tRNA adenine <=> Diphosphate + tRNA containing 6-isopentenyladenosine (R01122, EC 2.5.1.75). Catalysed by tRNA dimethylallyltransferase: miaA (I6J16_09030).
3-Methyl-2-oxobutanoic acid <=> L-Valine. L-Valine + Pyruvate <=> 3-Methyl-2-oxobutanoic acid + L-Alanine (R01215, EC 2.6.1.66). Catalysed by alanine-synthesizing transaminase: I6J16_05875.
2-Oxobutanoate <=> Propanoyl-CoA. 2 Oxidized ferredoxin + 2-Oxobutanoate + CoA <=> 2 Reduced ferredoxin + Propanoyl-CoA + CO2 + 2 H+ (R01199, EC 1.2.7.1). Catalysed by pyruvate ferredoxin oxidoreductase alpha subunit: porA; pyruvate ferredoxin oxidoreductase beta subunit: I6J16_10230; pyruvate ferredoxin oxidoreductase gamma subunit: I6J16_10240.
2-Oxobutanoate <=> Propanoyl-CoA. 2-Oxobutanoate + CoA <=> Propanoyl-CoA + Formate (R06987, EC 2.3.1.54). Catalysed by formate C-acetyltransferase: pflB.
D-Fructose 1-phosphate <=> Glycerone phosphate. D-Fructose 1-phosphate <=> Glycerone phosphate + D-Glyceraldehyde (R02568, EC 4.1.2.13). Catalysed by fructose-bisphosphate aldolase, class II: I6J16_11985.
D-Mannose <=> D-Mannose 6-phosphate. Protein N(pi)-phospho-L-histidine + D-Mannose <=> Protein histidine + D-Mannose 6-phosphate (R02630, EC 2.7.1.191). Catalysed by mannose PTS system EIIA component: I6J16_10695.
CTP <=> CMP. CTP + H2O <=> CMP + Diphosphate (R00515, EC 3.6.1.-). Catalysed by nucleoside triphosphate pyrophosphatase: maf (I6J16_11830).
CMP <=> Cytidine. CMP + H2O <=> Cytidine + Orthophosphate (R00511, EC 3.1.3.5). Catalysed by 5'-nucleotidase: I6J16_10560; 5'/3'-nucleotidase: surE.
Uridine <=> Uracil. Uridine + H2O <=> Uracil + D-Ribose (R01080, EC 3.2.2.3). Catalysed by inosine/uridine nucleosidase: I6J16_02820.
CDP <=> CMP. ATP + CMP <=> ADP + CDP (R00512, EC 2.7.4.25). Catalysed by CMP/dCMP kinase: I6J16_12120.
dUDP <=> dUMP. ATP + dUMP <=> ADP + dUDP (R02098, EC 2.7.4.9). Catalysed by dTMP kinase: I6J16_02715.
dUMP <=> dCMP. dCMP + H2O <=> dUMP + Ammonia (R01663, EC 3.5.4.12). Catalysed by dCMP deaminase: I6J16_02500.
dUTP <=> UTP. UTP + Formate <=> dUTP + CO2 + H2O (R11635, EC 1.1.98.6). Catalysed by ribonucleoside-triphosphate reductase (formate): nrdD, I6J16_07715.
CTP <=> dCTP. CTP + Formate <=> dCTP + CO2 + H2O (R11636, EC 1.1.98.6). Catalysed by ribonucleoside-triphosphate reductase (formate): nrdD, I6J16_07715.
D-Lysine <=> Cadaverine. D-Lysine <=> Cadaverine + CO2 (R12305, EC 4.1.1.116). Catalysed by D-ornithine/D-lysine decarboxylase: lysA (I6J16_08305).
L-Serine <=> Dehydroalanine. L-Serine <=> Dehydroalanine + H2O (R00590, EC 4.3.1.17). Catalysed by L-serine dehydratase: I6J16_00885.
L-Serine <=> 5,10-Methylenetetrahydromethanopterin. L-Serine + 5,6,7,8-Tetrahydromethanopterin <=> 5,10-Methylenetetrahydromethanopterin + Glycine + H2O (R09099, EC 2.1.2.1). Catalysed by glycine hydroxymethyltransferase: I6J16_09550.
N-Acetyl-D-glucosamine <=> N-Acetyl-alpha-D-glucosamine 1-phosphate. N-Acetyl-D-glucosamine + ATP <=> N-Acetyl-alpha-D-glucosamine 1-phosphate + ADP (R08968, EC 2.7.1.162, 2.7.1.-). Catalysed by N-acetylmuramate 1-kinase: I6J16_11480.
Chitobiose <=> N-Acetyl-D-glucosamine. Chitobiose + H2O <=> 2 N-Acetyl-D-glucosamine (R00022, EC 3.2.1.52). Catalysed by beta-N-acetylhexosaminidase: nagZ (I6J16_01030).
Uroporphyrinogen I <=> Coproporphyrinogen I. Uroporphyrinogen I <=> Coproporphyrinogen I + 4 CO2 (R04972, EC 4.1.1.37). Catalysed by uroporphyrinogen decarboxylase: I6J16_10440.
Hydroxyproline <=> L-1-Pyrroline-3-hydroxy-5-carboxylate. Hydroxyproline + NAD+ <=> L-1-Pyrroline-3-hydroxy-5-carboxylate + NADH + H+ (R03291, EC 1.5.1.2). Catalysed by pyrroline-5-carboxylate reductase: I6J16_07535.
Hydroxyproline <=> L-1-Pyrroline-3-hydroxy-5-carboxylate. Hydroxyproline + NADP+ <=> L-1-Pyrroline-3-hydroxy-5-carboxylate + NADPH + H+ (R03293, EC 1.5.1.2). Catalysed by pyrroline-5-carboxylate reductase: I6J16_07535.
L-Proline <=> D-Proline (R01255, EC 5.1.1.4). Catalysed by proline racemase: I6J16_03075.
alpha-D-Ribose 1-phosphate <=> D-Ribose 5-phosphate (R01057, EC 5.4.2.2). Catalysed by phosphomannomutase / phosphoglucomutase: I6J16_11385.
UMP <=> UTP. UTP + H2O <=> UMP + Diphosphate (R00662, EC 3.6.1.-). Catalysed by nucleoside triphosphate pyrophosphatase: maf.
UMP <=> Uridine. UMP + H2O <=> Uridine + Orthophosphate (R00963, EC 3.1.3.5). Catalysed by 5'-nucleotidase: I6J16_10560; 5'/3'-nucleotidase: surE.
UMP <=> Uracil. UMP + Diphosphate <=> Uracil + 5-Phospho-alpha-D-ribose 1-diphosphate (R00966, EC 2.4.2.9). Catalysed by uracil phosphoribosyltransferase: upp (I6J16_11860).
Thiamin diphosphate <=> Thiamin monophosphate. Thiamin diphosphate + H2O <=> Thiamin monophosphate + Orthophosphate (R00615, EC 3.6.1.-). Catalysed by ribosome biogenesis GTPase / thiamine phosphate phosphatase: rsgA.
Thiamin diphosphate <=> Thiamin triphosphate. Thiamin diphosphate + ADP <=> Thiamin triphosphate + AMP (R11319, EC 2.7.4.3). Catalysed by adenylate kinase: adk.
Inositol 1-phosphate <=> myo-Inositol. Inositol 1-phosphate + H2O <=> myo-Inositol + Orthophosphate (R01185, EC 3.1.3.25). Catalysed by myo-inositol-1(or 4)-monophosphatase: I6J16_06885.
Menaquinone <=> Menaquinol. Menaquinone + H+ + NADH <=> Menaquinol + NAD+ (R02964, EC 1.6.5.2). Catalysed by NAD(P)H dehydrogenase (quinone): I6J16_04045, I6J16_11360.
2-Polyprenyl-6-methoxy-1,4-benzoquinone <=> 2-Polyprenyl-3-methyl-6-methoxy-1,4-benzoquinone. 2-Polyprenyl-6-methoxy-1,4-benzoquinone + S-Adenosyl-L-methionine <=> 2-Polyprenyl-3-methyl-6-methoxy-1,4-benzoquinone + S-Adenosyl-L-homocysteine (R08774). Catalysed by demethylmenaquinone methyltransferase / 2-methoxy-6-polyprenyl-1,4-benzoquinol methylase: ubiE.
Links Ubiquinol and Ubiquinone. 2 Ubiquinol + Oxygen + 4 H+ <=> 2 Ubiquinone + 2 H2O + 4 H+ (R11325, EC 7.1.1.7). Catalysed by cytochrome bd ubiquinol oxidase subunit I: I6J16_10270; cytochrome bd ubiquinol oxidase subunit II: cydB (I6J16_10275).
L-Homocysteine <=> L-Methionine. S-Methyl-L-methionine + L-Homocysteine <=> 2 L-Methionine (R11063, EC 2.1.1.10). Catalysed by homocysteine S-methyltransferase: mmuM (I6J16_05475).
meso-2,6-Diaminoheptanedioate <=> UDP-N-acetylmuramoyl-L-alanyl-gamma-D-glutamyl-meso-2,6-diaminopimelate. ATP + UDP-N-acetylmuramoyl-L-alanyl-D-glutamate + meso-2,6-Diaminoheptanedioate <=> ADP + Orthophosphate + UDP-N-acetylmuramoyl-L-alanyl-gamma-D-glutamyl-meso-2,6-diaminopimelate (R02788, EC 6.3.2.13). Catalysed by MurE/MurF fusion protein: I6J16_09400.
UDP-N-acetylmuramoyl-L-alanyl-gamma-D-glutamyl-meso-2,6-diaminopimelate <=> UDP-N-acetylmuramoyl-L-alanyl-D-glutamyl-6-carboxy-L-lysyl-D-alanyl-D-alanine. ATP + UDP-N-acetylmuramoyl-L-alanyl-gamma-D-glutamyl-meso-2,6-diaminopimelate + D-Alanyl-D-alanine <=> ADP + Orthophosphate + UDP-N-acetylmuramoyl-L-alanyl-D-glutamyl-6-carboxy-L-lysyl-D-alanyl-D-alanine (R04617, EC 6.3.2.10). Catalysed by UDP-N-acetylmuramoyl-tripeptide--D-alanyl-D-alanine ligase: murF (I6J16_09395); MurE/MurF fusion protein: I6J16_09400.
